Organism: Mus musculus
Category: Metabolic
Propagated by homology from PW022287

Description:
A triglyceride (TG, triacylglycerol, TAG, or triacylglyceride) is an ester derived from glycerol and three fatty acids. Triglycerides are the main constituents of body fat in humans and other animals, as well as vegetable fat. They are also present in the blood to enable the bidirectional transference of adipose fat and blood glucose from the liver, and are a major component of human skin oils. (Wikipedia) De novo biosynthesis of triglycerides is also known as the phosphatidic acid pathway, and it is mainly associated with the liver and adipose tissue. All membrane-localized enzymes are coloured dark green in the image. First, dihydroxyacetone phosphate (or glycerone phosphate) from glycolysis is used by the cytosolic enzyme glycerol-3-phosphate dehydrogenase [NAD(+)] to synthesize sn-glycerol 3-phosphate. Second, the mitochondrial outer membrane enzyme glycerol-3-phosphate acyltransferase esterifies an acyl-group to the sn-1 position of sn-glycerol 3-phosphate to form 1-acyl-sn-glycerol 3-phosphate (lysophosphatidic acid or LPA). The next three steps are localized to the endoplasmic reticulum membrane. The enzyme 1-acyl-sn-glycerol-3-phosphate acyltransferase converts LPA into phosphatidic acid (1,2-diacyl-sn-glycerol 3-phosphate) by esterifying an acyl-group to the sn-2 position of the glycerol backbone. Next, magnesium-dependent phosphatidate phosphatase catalyzes the conversion of phosphatidic acid into diacylglycerol. Last, the enzyme diacylglycerol O-acyltransferase synthesizes triacylglycerol from diacylglycerol and a fatty acyl-CoA.

Reactions among these elements:
1. Dihydroxyacetone phosphate + NADH => Glycerol 3-phosphate + NAD; enzyme: Glycerol-3-phosphate dehydrogenase [NAD(+)], cytoplasmic (Gpd1)
2. Palmitoleyl-CoA + Glycerol 3-phosphate => Coenzyme A + LysoPA(16:1(9Z)/0:0); enzyme: Glycerol-3-phosphate acyltransferase (Gpam), glycerol-3-phosphate acyltransferase
3. LysoPA(16:1(9Z)/0:0) + Erucoyl-CoA => Coenzyme A + PA(16:1(9Z)/22:1(13Z)); enzyme: 1-Acyl-sn-glycerol-3-phosphate acyltransferase (Agpat2)
4. PA(16:1(9Z)/22:1(13Z)) + Water => DG(16:1(9Z)/22:1(13Z)/0:0) + Phosphate; enzyme: Phosphatidate phosphatase (Lpin1)
5. DG(16:1(9Z)/22:1(13Z)/0:0) + Arachidonyl-CoA => TG(16:1(9Z)/22:1(13Z)/20:4(5Z,8Z,11Z,14Z)) + Coenzyme A; enzyme: Diacylglycerol O-acyltransferase

Proteins:
Glycerol-3-phosphate dehydrogenase [NAD(+)], cytoplasmic (Gpd1, P13707); Glycerol-3-phosphate dehydrogenase [NAD(+)], cytoplasmic (Gpd1, Q5DTS5); Glycerol-3-phosphate acyltransferase; 1-acyl-sn-glycerol-3-phosphate acyltransferase

Genes in the diagram:
Gpam, Agpat1, Lpin1, Dgat1

Metabolites:
Arachidonyl-CoA; Coenzyme A; DG(16:1(9Z)/22:1(13Z)/0:0); Dihydroxyacetone phosphate; Erucoyl-CoA; Glycerol 3-phosphate; Hydrogen Ion; LysoPA(16:1(9Z)/0:0); NAD; NADH; PA(16:1(9Z)/22:1(13Z)); Palmitoleyl-CoA; Phosphate; TG(16:1(9Z)/22:1(13Z)/20:4(5Z,8Z,11Z,14Z)); Water

Pathway: De Novo Triacylglycerol Biosynthesis TG(16:1(9Z)/22:1(13Z)/20:4(5Z,8Z,11Z,14Z)) (PW137049)